SRR9205747.asm1 (Gibbons-Lab/2021_microbiome_course_data): Amino acid metabolism: Valine, Leucine and Isoleucine biosynthesis
Organism: an organism or community that the file does not name
3 reactions and 3 genes.
The model file names no subsystems; reactions are grouped by the subsystem or pathway that their identifiers have in BiGG, VMH, KEGG or MetaCyc, so a group may be only a fragment of its pathway.

reaction | equation | compartment | EC | gene rule | PMID
Acetolactate synthase (step 2) | 2-(alpha-Hydroxyethyl)thiamine diphosphate + Pyruvate -> (S)-2-Acetolactate + Thiamine diphosphate | cytosol | - | k141_13_32 or k141_25_143 | -
Ketol-acid reductoisomerase | (S)-2-Aceto-2-hydroxybutanoate -> (R)-3-Hydroxy-3-methyl-2-oxopentanoate | cytosol | - | k141_25_140 | -
Ketol-acid reductoisomerase, (R)-2,3-Dihydroxy-3-methylpentanoate forming | (R)-3-Hydroxy-3-methyl-2-oxopentanoate + H+ + NADPH -> (R)-2,3-Dihydroxy-3-methylpentanoate + NADP+ | cytosol | - | k141_25_140 | -